One subsystem of S22_minglc_871_04-11-2021 (andreas-wagner-uzh/community-assembly-2022), a genome-scale metabolic model of an organism or community that the file does not name: 4 reactions.
The model file names no subsystems; reactions are grouped by the subsystem or pathway that their identifiers have in BiGG, VMH, KEGG or MetaCyc, so a group may be only a fragment of its pathway.

1. L-Kynurenine:2-oxoglutarate aminotransferase
   2-Oxoglutarate + L-Kynurenine => L-Glutamate + 4-(2-Aminophenyl)-2,4-dioxobutanoate  (cytosol)

2. rxn02989
   H2O + quln <=> 2-Amino-3-carboxymuconate semialdehyde  (cytosol)

3. 2-Amino-3-carboxymuconate semialdehyde carboxy-lyase
   2-Amino-3-carboxymuconate semialdehyde => CO2 + 2-Aminomuconate semialdehyde  (cytosol)

4. L-Tryptophan:oxygen oxidoreductase (deaminating)
   H2O + O2 + L-Tryptophan => NH3 + H2O2 + Indolepyruvate  (cytosol)

Subsystem: Tryptophan metabolism